Reactions with no subsystem in Francisella sp. (strain TX077308) (part 4 of 5)
Subsystem of Path2Models BMID000000141183, a genome-scale metabolic model of Francisella sp. (strain TX077308). It holds 651 reactions and 363 genes.

387. MNXR23871_i, EC 1.1.1.100
   H(+) + NADPH + a 3-oxo-decanoyl-[acp] <-> NADP(+) + an (R)-3-hydroxydecanoyl-[acp]  (intracellular)

388. MNXR20342_i, EC 4.2.1.59
   H2O + a trans-Δ2-decenoyl-[acp] <-> an (R)-3-hydroxydecanoyl-[acp]  (intracellular)

389. MNXR64040_i, EC 1.1.1.100
   H(+) + a cis,cis-delta7,19-3-oxo-C38:2-[acp] + NADPH <-> a cis,cis-delta7,19-3-hydroxyC38:2-[acp] + NADP(+)  (intracellular)
   Genes: MetaCyc_GHZ6_705_MONOMER or MetaCyc_GHZ6_1012_MONOMER or MetaCyc_GHZ6_1734_MONOMER

390. MNXR64074_i, EC 1.1.1.100
   H(+) + a cis,cis-delta21,39-3-oxo-C58:2-[acp] + NADPH <-> a cis,cis-delta21,39-3-hydroxyC58:2-[acp] + NADP(+)  (intracellular)
   Genes: MetaCyc_GHZ6_705_MONOMER or MetaCyc_GHZ6_1012_MONOMER or MetaCyc_GHZ6_1734_MONOMER

391. MNXR64085_i, EC 1.1.1.100
   H(+) + a cis,cis-delta11,29-3-oxo-C48:2-[acp] + NADPH <-> a cis,cis-delta11,29-3-hydroxy C48:2-[acp] + NADP(+)  (intracellular)
   Genes: MetaCyc_GHZ6_705_MONOMER or MetaCyc_GHZ6_1012_MONOMER or MetaCyc_GHZ6_1734_MONOMER

392. MNXR64091_i, EC 1.1.1.100
   H(+) + a cis,cis-delta19,31-3-oxo-C50:2-[acp] + NADPH <-> a cis,cis-delta19,31-3-hydroxyC50:2-[acp] + NADP(+)  (intracellular)
   Genes: MetaCyc_GHZ6_705_MONOMER or MetaCyc_GHZ6_1012_MONOMER or MetaCyc_GHZ6_1734_MONOMER

393. MNXR20965_i, EC 1.1.1.100
   H(+) + a 3-oxo-cis-Δ7-tetradecenoyl-[acp] + NADPH <-> a 3R-hydroxy cis Δ7-tetradecenoyl-[acp] + NADP(+)  (intracellular)
   Genes: MetaCyc_GHZ6_705_MONOMER or MetaCyc_GHZ6_1012_MONOMER or MetaCyc_GHZ6_1734_MONOMER

394. MNXR20966_i, EC 4.2.1.59
   a 3R-hydroxy cis Δ7-tetradecenoyl-[acp] <-> a trans-Δ3-cis-Δ7-tetradecenoyl-[acp] + H2O  (intracellular)

395. MNXR23892_i, EC 1.1.1.100
   H(+) + a 3-oxo-cis-vaccenoyl-[acp] + NADPH <-> a (R)-3-hydroxy-cis-vaccenoyl-[acp] + NADP(+)  (intracellular)

396. MNXR23893_i, EC 4.2.1.59
   a (R)-3-hydroxy-cis-vaccenoyl-[acp] <-> a cis-vaccen-2-enoyl-[acp] + H2O  (intracellular)

397. MNXR23894_i
   H(+) + a cis-vaccen-2-enoyl-[acp] + NADPH <-> a cis-vaccenoyl-[acp] + NADP(+)  (intracellular)

398. MNXR37890_i, EC 3.1.2.14
   H(+) + cis-vaccenate + holo-[acyl-carrier protein] <-> a cis-vaccenoyl-[acp] + H2O  (intracellular)

399. MNXR64031_i, EC 1.1.1.100
   H(+) + a cis,cis-delta13,25-3-oxo-C44:2-[acp] + NADPH <-> a cis,cis-delta13,25-3-hydroxyC44:2-[acp] + NADP(+)  (intracellular)
   Genes: MetaCyc_GHZ6_705_MONOMER or MetaCyc_GHZ6_1012_MONOMER or MetaCyc_GHZ6_1734_MONOMER

400. MNXR64012_i, EC 1.1.1.100
   H(+) + a cis-delta19-3-oxo-C38:1-[acp] + NADPH <-> a cis-delta19-3-hydroxyC38:1-[acp] + NADP(+)  (intracellular)

401. MNXR23882_i, EC 1.1.1.100
   H(+) + NADPH + a 3-oxo-palmitoyl-[acp] <-> an (R)-3-hydroxypalmitoyl-[acp] + NADP(+)  (intracellular)

402. MNXR20008_i, EC 4.2.1.59
   H2O + a trans hexadecenoyl-[acp] <-> an (R)-3-hydroxypalmitoyl-[acp]  (intracellular)

403. hydrogen:NADP+ oxidoreductase (MNXR56780_i), EC 1.12.1.2, 1.12.1.3
   H(+) + NADPH <-> NADP(+) + H2  (intracellular)
   Genes: MetaCyc_GHZ6_1994_MONOMER or MetaCyc_GHZ6_1995_MONOMER or MetaCyc_GHZ6_1996_MONOMER

404. hydrogen:NAD+, ferredoxin oxidoreductase (MNXR57497_i), EC 1.12.1.4
   5 H(+) + NADH(2-) + 2 reduced ferredoxin <-> 2 oxidized ferredoxin + NAD(+) + 2 H2  (intracellular)
   Genes: MetaCyc_GHZ6_1994_MONOMER or MetaCyc_GHZ6_1995_MONOMER or MetaCyc_GHZ6_1996_MONOMER

405. hydrogen:ferredoxin oxidoreductase (MNXR56779_i), EC 1.12.7.2, 1.12.99.-
   2 H(+) + reduced ferredoxin <-> oxidized ferredoxin + H2  (intracellular)
   Genes: MetaCyc_GHZ6_1994_MONOMER or MetaCyc_GHZ6_1995_MONOMER or MetaCyc_GHZ6_1996_MONOMER

406. MNXR63898_i, EC 1.12.99.6
   2 H(+) + H2 + a menaquinone <-> 2 H(+) + a menaquinol  (intracellular)
   Genes: MetaCyc_GHZ6_1994_MONOMER or MetaCyc_GHZ6_1995_MONOMER or MetaCyc_GHZ6_1996_MONOMER

407. MNXR63934_i, EC 1.3.5.3
   protoporphyrinogen(2-) + 3 a menaquinone <-> 3 a menaquinol + Protoporphyrin  (intracellular)

408. MNXR52112_i, EC 1.3.5.4
   succinate(2-) + a menaquinone <-> a menaquinol + fumarate(2-)  (intracellular)
   Genes: MetaCyc_GHZ6_585_MONOMER

409. MNXR22505_i, EC 4.3.2.1
   L-canavanine + fumarate(2-) <-> canavaninosuccinate  (intracellular)
   Genes: MetaCyc_GHZ6_269_MONOMER

410. Hydrogen:NAD+ oxidoreductase (MNXR56781_i), EC 1.12.1.2, 1.8.1.15
   H(+) + NADH(2-) <-> NAD(+) + H2  (intracellular)
   Genes: MetaCyc_GHZ6_1994_MONOMER or MetaCyc_GHZ6_1995_MONOMER or MetaCyc_GHZ6_1996_MONOMER

411. MNXR62576_i
   2 H(+) + a reduced hydrogenase 3 <-> an oxidized hydrogenase 3 + H2  (intracellular)
   Genes: MetaCyc_GHZ6_1994_MONOMER or MetaCyc_GHZ6_1995_MONOMER or MetaCyc_GHZ6_1996_MONOMER

412. MNXR22038_i
   H(+) + a reduced hydrogenase 3 + CO(2) <-> an oxidized hydrogenase 3 + formate  (intracellular)

413. MNXR37985_i
   H2O + 4-deoxy-4-formamido-α-L-arabinopyranosyl ditrans,octacis-undecaprenyl phosphate <-> 4-amino-4-deoxy-alpha-L-arabinopyranosyl ditrans,octacis-undecaprenyl phosphate + formate  (intracellular)

414. Formyl-L-methionyl peptide amidohydrolase (MNXR7342_i), EC 3.5.1.88
   H2O + formyl-L-methionyl peptide <-> H(+) + formate + methionyl peptide  (intracellular)
   Genes: MetaCyc_GHZ6_100_MONOMER or MetaCyc_GHZ6_1874_MONOMER

415. MNXR62898_i, EC 4.1.99.-
   H2O + octadecanal <-> H(+) + heptadecane + formate  (intracellular)

416. Octadecanal alkane-lyase (MNXR8543_i), EC 4.1.99.5
   H2O + heptadecane + formate + 2 NADP(+) <-> H(+) + octadecanal + dioxygen + 2 NADPH  (intracellular)

417. MNXR62451_i, EC 1.2.1.80
   H(+) + NADPH + a stearoyl-[acp] <-> octadecanal + NADP(+) + holo-[acyl-carrier protein]  (intracellular)

418. MNXR37887_i, EC 3.1.2.14
   H2O + a palmitoyl-[acp] <-> H(+) + palmitate + holo-[acyl-carrier protein]  (intracellular)

419. MNXR64084_i, EC 2.3.1.41
   a cis-delta15-C34:1-[acp] + a malonyl-[acp] <-> a cis-delta17-3-oxo-C36:1-[acp] + CO(2) + holo-[acyl-carrier protein]  (intracellular)
   Genes: MetaCyc_GHZ6_703_MONOMER or MetaCyc_GHZ6_706_MONOMER or MetaCyc_GHZ6_1010_MONOMER or MetaCyc_GHZ6_1014_MONOMER

420. MNXR64009_i, EC 2.3.1.41
   a cis-delta17-C36:1-[acp] + a malonyl-[acp] <-> a cis-delta19-3-oxo-C38:1-[acp] + CO(2) + holo-[acyl-carrier protein]  (intracellular)
   Genes: MetaCyc_GHZ6_703_MONOMER or MetaCyc_GHZ6_706_MONOMER or MetaCyc_GHZ6_1010_MONOMER or MetaCyc_GHZ6_1014_MONOMER

421. MNXR64020_i, EC 2.3.1.41
   a cis-delta11-3-oxo-C30:1-[acp] + CO(2) + holo-[acyl-carrier protein] <-> a cis-delta9-C28:1-[acp] + a malonyl-[acp]  (intracellular)
   Genes: MetaCyc_GHZ6_703_MONOMER or MetaCyc_GHZ6_706_MONOMER or MetaCyc_GHZ6_1010_MONOMER or MetaCyc_GHZ6_1014_MONOMER

422. MNXR64045_i, EC 2.3.1.41
   a cis-delta5-C24:1-[acp] + a malonyl-[acp] <-> a cis-delta7-3-oxo-C26:1-[acp] + CO(2) + holo-[acyl-carrier protein]  (intracellular)
   Genes: MetaCyc_GHZ6_703_MONOMER or MetaCyc_GHZ6_706_MONOMER or MetaCyc_GHZ6_1010_MONOMER or MetaCyc_GHZ6_1014_MONOMER

423. MNXR64052_i, EC 1.1.1.100
   H(+) + a cis-delta7-3-oxo-C26:1-[acp] + NADPH <-> a cis-delta7-3-hydroxyC26:1-[acp] + NADP(+)  (intracellular)

424. MNXR64021_i, EC 1.1.1.100
   H(+) + a cis-delta11-3-oxo-C30:1-[acp] + NADPH <-> a cis-delta11-3-hydroxyC30:1-[acp] + NADP(+)  (intracellular)

425. MNXR64079_i, EC 1.1.1.100
   H(+) + a cis,cis-delta17,29-3-oxo-C48:2-[acp] + NADPH <-> a cis,cis-delta17,29-3-hydroxyC48:2-[acp] + NADP(+)  (intracellular)
   Genes: MetaCyc_GHZ6_705_MONOMER or MetaCyc_GHZ6_1012_MONOMER or MetaCyc_GHZ6_1734_MONOMER

426. MNXR21506_i, EC 1.1.1.100
   H(+) + a 3-oxo-glutaryl-[acp] methyl ester + NADPH <-> a 3R-hydroxyglutaryl-[acp] methyl ester + NADP(+)  (intracellular)

427. MNXR21507_i, EC 4.2.1.59
   a 3R-hydroxyglutaryl-[acp] methyl ester <-> an enoylglutaryl-[acp] methyl ester + H2O  (intracellular)

428. MNXR23888_i, EC 1.1.1.100
   H(+) + a 3-oxo-petroslinoyl-[acp] + NADPH <-> a (R)-3-hydroxypetroselinoyl-[acp] + NADP(+)  (intracellular)

429. MNXR64039_i, EC 1.1.1.100
   H(+) + a cis-delta13-3-oxo-C32:1-[acp] + NADPH <-> a cis-delta13-3-hydroxyC32:1-[acp] + NADP(+)  (intracellular)

430. MNXR64051_i, EC 1.1.1.100
   H(+) + a cis-delta15-3-oxo-C34:1-[acp] + NADPH <-> a cis-delta15-3-hydroxyC34:1-[acp] + NADP(+)  (intracellular)

431. MNXR64059_i, EC 1.1.1.100
   H(+) + a cis,cis-delta19,37-3-oxo-C56:2-[acp] + NADPH <-> a cis,cis-delta19,37-3-hydroxy-C56:2-[acp] + NADP(+)  (intracellular)
   Genes: MetaCyc_GHZ6_705_MONOMER or MetaCyc_GHZ6_1012_MONOMER or MetaCyc_GHZ6_1734_MONOMER

432. MNXR64065_i, EC 1.1.1.100
   H(+) + a cis,cis-delta15,27-3-oxo-C46:2-[acp] + NADPH <-> a cis,cis-delta15,27-3-hydroxyC46:2-[acp] + NADP(+)  (intracellular)
   Genes: MetaCyc_GHZ6_705_MONOMER or MetaCyc_GHZ6_1012_MONOMER or MetaCyc_GHZ6_1734_MONOMER

433. MNXR64073_i, EC 1.1.1.100
   H(+) + a cis,cis-delta9,27-3-oxo-C46:2-[acp] + NADPH <-> a cis,cis-delta9,27-3-hydroxyC46:2-[acp] + NADP(+)  (intracellular)
   Genes: MetaCyc_GHZ6_705_MONOMER or MetaCyc_GHZ6_1012_MONOMER or MetaCyc_GHZ6_1734_MONOMER

434. MNXR64011_i, EC 1.1.1.100
   H(+) + a cis,cis-delta13,31-3-oxo-C50:2-[acp] + NADPH <-> a cis,cis-delta13,31-3-hydroxy C50:2-[acp] + NADP(+)  (intracellular)
   Genes: MetaCyc_GHZ6_705_MONOMER or MetaCyc_GHZ6_1012_MONOMER or MetaCyc_GHZ6_1734_MONOMER

435. MNXR23868_i, EC 1.1.1.100
   H(+) + NADPH + a 3-oxo-octanoyl-[acp] <-> a (R)-3-hydroxyoctanoyl-[acp] + NADP(+)  (intracellular)

436. MNXR20007_i, EC 4.2.1.59
   H2O + a trans oct-2-enoyl-[acp] <-> a (R)-3-hydroxyoctanoyl-[acp]  (intracellular)

437. MNXR64037_i, EC 1.1.1.100
   H(+) + a cis,cis-delta9,21-3-oxo-C40:2-[acp] + NADPH <-> a cis,cis-delta9,21-3-hydroxyC40:2-[acp] + NADP(+)  (intracellular)
   Genes: MetaCyc_GHZ6_705_MONOMER or MetaCyc_GHZ6_1012_MONOMER or MetaCyc_GHZ6_1734_MONOMER

438. MNXR64025_i, EC 1.1.1.100
   H(+) + a cis,cis-delta17,35-3-oxo-C54:2-[acp] + NADPH <-> a cis,cis-delta17,35-3-hydroxyC54:2-[acp] + NADP(+)  (intracellular)
   Genes: MetaCyc_GHZ6_705_MONOMER or MetaCyc_GHZ6_1012_MONOMER or MetaCyc_GHZ6_1734_MONOMER

439. MNXR64058_i, EC 1.1.1.100
   H(+) + a cis,cis-delta5,17-3-oxo-C36:2-[acp] + NADPH <-> a cis,cis-delta5,17-3-hydroxyC36:2[acp] + NADP(+)  (intracellular)
   Genes: MetaCyc_GHZ6_705_MONOMER or MetaCyc_GHZ6_1012_MONOMER or MetaCyc_GHZ6_1734_MONOMER

440. RXN-14014
   (4S)-4-hydroxy-2,3,4,5-tetrahydro-(2S)-dipicolinate + NADPH + H(+) <-> (S)-2,3,4,5-tetrahydrodipicolinate(2-) + NADP(+) + H2O  (intracellular)
   Genes: MetaCyc_GHZ6_1918_MONOMER

441. MNXR64075_i, EC 1.1.1.100
   H(+) + a cis,cis-delta11,23-3-oxo-C42:2-[acp] + NADPH <-> a cis,cis-delta11,23-3-hydroxyC42:2-[acp] + NADP(+)  (intracellular)
   Genes: MetaCyc_GHZ6_705_MONOMER or MetaCyc_GHZ6_1012_MONOMER or MetaCyc_GHZ6_1734_MONOMER

442. CoA:NADP+ oxidoreductase (MNXR7354_i), EC 1.8.1.14
   H(+) + CoA-disulfide + NADPH <-> 2 CoA + NADP(+)  (intracellular)
   Genes: MetaCyc_GHZ6_950_MONOMER

443. MNXR64196_i, EC 2.3.1.117
   H2O + (S)-2,3,4,5-tetrahydrodipicolinate(2-) + succinyl-CoA <-> CoA + L-2-succinylamino-6-oxoheptanedioate(3-)  (intracellular)
   Genes: MetaCyc_GHZ6_1916_MONOMER

444. MNXR64034_i, EC 2.3.1.41
   a cis-delta11-C30:1-[acp] + a malonyl-[acp] <-> a cis-delta13-3-oxo-C32:1-[acp] + CO(2) + holo-[acyl-carrier protein]  (intracellular)
   Genes: MetaCyc_GHZ6_703_MONOMER or MetaCyc_GHZ6_706_MONOMER or MetaCyc_GHZ6_1010_MONOMER or MetaCyc_GHZ6_1014_MONOMER

445. MNXR64047_i, EC 2.3.1.41
   a cis-delta13-C32:1-[acp] + a malonyl-[acp] <-> a cis-delta15-3-oxo-C34:1-[acp] + CO(2) + holo-[acyl-carrier protein]  (intracellular)
   Genes: MetaCyc_GHZ6_703_MONOMER or MetaCyc_GHZ6_706_MONOMER or MetaCyc_GHZ6_1010_MONOMER or MetaCyc_GHZ6_1014_MONOMER

446. MNXR64038_i, EC 2.3.1.41
   a cis-docos-3-enoyl-[acp] + a malonyl-[acp] <-> a cis-delta5-3-oxo-C24:1-[acp] + CO(2) + holo-[acyl-carrier protein]  (intracellular)
   Genes: MetaCyc_GHZ6_703_MONOMER or MetaCyc_GHZ6_706_MONOMER or MetaCyc_GHZ6_1010_MONOMER or MetaCyc_GHZ6_1014_MONOMER

447. MNXR61508_i, EC 2.3.1.41
   CO(2) + a 3-oxoacyl-[acp] + holo-[acyl-carrier protein] <-> a malonyl-[acp] + acyl-[acyl-carrier protein]  (intracellular)
   Genes: MetaCyc_GHZ6_703_MONOMER or MetaCyc_GHZ6_706_MONOMER or MetaCyc_GHZ6_1010_MONOMER or MetaCyc_GHZ6_1014_MONOMER

448. MNXR47463_i, EC 2.3.1.41
   CO(2) + an acetoacetyl-[acp] + holo-[acyl-carrier protein] <-> acetyl-[acyl-carrier protein] + a malonyl-[acp]  (intracellular)
   Genes: MetaCyc_GHZ6_702_MONOMER

449. MNXR62017_i, EC 2.3.1.39
   H(+) + holo-[acyl-carrier protein] + malonyl-CoA <-> CoA + a malonyl-[acp]  (intracellular)
   Genes: MetaCyc_GHZ6_1013_MONOMER

450. MNXR37790_i
   a 3-oxo-petroslinoyl-[acp] + CO(2) + holo-[acyl-carrier protein] <-> a Δ4-hexadecenoyl-[acp] + a malonyl-[acp]  (intracellular)

451. MNXR36778_i, EC 2.3.1.179
   a 3-oxo-cis-vaccenoyl-[acp] + CO(2) + holo-[acyl-carrier protein] <-> a palmitoleoyl-[acp] + a malonyl-[acp]  (intracellular)

452. acyl-[acyl-carrier-protein]:NAD+ oxidoreductase (MNXR56671_i), EC 1.3.1.9
   H(+) + NADH(2-) + a trans-2-enoyl-[acyl-carrier protein] <-> NAD(+) + acyl-[acyl-carrier protein]  (intracellular)
   Genes: MetaCyc_GHZ6_1132_MONOMER

453. MNXR23954_i, EC 1.3.1.9
   H(+) + NADH(2-) + a trans hexadecenoyl-[acp] <-> a palmitoyl-[acp] + NAD(+)  (intracellular)
   Genes: MetaCyc_GHZ6_1132_MONOMER

454. MNXR62885_i, EC 6.2.1.20
   diphosphate(3-) + AMP + a palmitoyl-[acp] <-> palmitate + ATP + holo-[acyl-carrier protein]  (intracellular)

455. MNXR63775_i, EC 3.1.2.14
   H2O + a stearoyl-[acp] <-> H(+) + stearate + holo-[acyl-carrier protein]  (intracellular)

456. MNXR54932_i, EC 6.2.1.20
   ATP + laurate + holo-[acyl-carrier protein] <-> diphosphate(3-) + AMP + a dodecanoyl-[acp]  (intracellular)
   Genes: MetaCyc_GHZ6_1773_MONOMER

457. MNXR23952_i, EC 1.3.1.9
   H(+) + NADH(2-) + a trans dodec-2-enoyl-[acp] <-> a dodecanoyl-[acp] + NAD(+)  (intracellular)

458. MNXR22345_i, EC 1.1.1.35
   H(+) + NADH(2-) + 3-[(3aS,4S,5R,7aS)-5-hydroxy-7a-methyl-1-oxo-octahydro-1H-inden-4-yl]-3-oxopropanoyl-CoA <-> NAD(+) + 3-[(3aS,4S,5R,7aS)-5-hydroxy-7a-methyl-1-oxo-octahydro-1H-inden-4-yl]-3-hydroxypropanoyl-CoA  (intracellular)

459. MNXR22344_i, EC 4.2.1.-
   H2O + (2E)-3-[(3aS,4S,5R,7aS)-5-hydroxy-7a-methyl-1-oxo-octahydro-1H-inden-4-yl]prop-2-enoyl-CoA <-> 3-[(3aS,4S,5R,7aS)-5-hydroxy-7a-methyl-1-oxo-octahydro-1H-inden-4-yl]-3-hydroxypropanoyl-CoA  (intracellular)

460. MNXR23934_i, EC 1.3.1.9
   H(+) + NADH(2-) + a trans-octadec-2-enoyl-[acp] <-> a stearoyl-[acp] + NAD(+)  (intracellular)

461. MNXR62886_i, EC 6.2.1.20
   stearate + ATP + holo-[acyl-carrier protein] <-> diphosphate(3-) + AMP + a stearoyl-[acp]  (intracellular)

462. RXN66-480
   phytenate: C20H37O2 + ATP + CoA <-> phytenoyl-CoA: C41H68N7O17P3S + AMP + diphosphate(3-)  (intracellular)
   Genes: MetaCyc_GHZ6_697_MONOMER or MetaCyc_GHZ6_855_MONOMER or MetaCyc_GHZ6_1082_MONOMER

463. RXN66-484
   pristanate + CoA + ATP <-> pristanoyl-CoA + diphosphate(3-) + AMP  (intracellular)
   Genes: MetaCyc_GHZ6_697_MONOMER

464. MNXR55353_i, EC 6.2.1.3
   diphosphate(3-) + (Z)-15-tetracosenoyl-CoA + AMP <-> CoA + ATP + nervonate  (intracellular)
   Genes: MetaCyc_GHZ6_697_MONOMER or MetaCyc_GHZ6_855_MONOMER or MetaCyc_GHZ6_1082_MONOMER

465. MNXR24844_i, EC 2.7.7.72
   ATP + a tRNA precursor + 2 CTP(3-) <-> 3 diphosphate(3-) + a tRNA containing a 3' CCA end  (intracellular)
   Genes: MetaCyc_GHZ6_625_MONOMER

466. MNXR63945_i, EC 3.1.7.2
   H(+) + diphosphate(3-) + GTP <-> H(+) + guanosine 3'-diphosphate 5'-triphosphate + H2O  (intracellular)
   Genes: MetaCyc_GHZ6_1162_MONOMER

467. MNXR20176_i, EC 6.3.4.15
   a biotinylated [BCCP monomer] + diphosphate(3-) + AMP <-> a [biotin-carboxyl-carrier protein monomer] + ATP + biotin  (intracellular)
   Genes: MetaCyc_GHZ6_1348_MONOMER or MetaCyc_GHZ6_1809_MONOMER

468. MNXR24114_i, EC 2.7.7.63
   H(+) + an apo glycine-cleavage complex H protein + lipoate + ATP <-> diphosphate(3-) + AMP + a [glycine-cleavage complex H protein] N6-lipoyl-L-lysine  (intracellular)
   Genes: MetaCyc_GHZ6_1564_MONOMER

469. MNXR62752_i, EC 2.3.1.200
   a [lipoyl-carrier protein] N6-lipoyl-L-lysine + glycine cleavage system lipoyl carrier <-> a [glycine-cleavage complex H protein] N6-lipoyl-L-lysine + lipoylprotein  (intracellular)

470. MNXR62758_i, EC 2.7.7.63
   AMP + a [glycine-cleavage complex H protein] N6-lipoyl-L-lysine <-> an apo glycine-cleavage complex H protein + lipoyl-AMP(1-)  (intracellular)
   Genes: MetaCyc_GHZ6_1564_MONOMER

471. MNXR63595_i, EC 2.7.7.63
   AMP + a [lipoyl-carrier protein] N6-lipoyl-L-lysine <-> lipoyl-AMP(1-) + lipoylprotein  (intracellular)
   Genes: MetaCyc_GHZ6_1564_MONOMER

472. MNXR62751_i, EC 3.5.1.-
   H2O + a [lipoyl-carrier protein] N6-lipoyl-L-lysine <-> lipoate + lipoylprotein  (intracellular)

473. MNXR23949_i, EC 1.3.1.9
   H(+) + NADH(2-) + a trans hex-2-enoyl-[acp] <-> a hexanoyl-[acp] + NAD(+)  (intracellular)

474. MNXR63793_i, EC 2.3.1.41
   H(+) + a hexanoyl-[acp] + malonyl-CoA <-> CoA + CO(2) + a 3-oxo-octanoyl-[acp]  (intracellular)
   Genes: MetaCyc_GHZ6_703_MONOMER or MetaCyc_GHZ6_706_MONOMER or MetaCyc_GHZ6_1010_MONOMER or MetaCyc_GHZ6_1014_MONOMER

475. MNXR22886_i, EC 4.1.1.72
   H(+) + 3-methyl-2-oxobutanoate <-> CO(2) + isobutyraldehyde  (intracellular)
   Genes: MetaCyc_GHZ6_106_MONOMER

476. MNXR37188_i, EC 1.1.1.57
   H(+) + NADH(2-) + keto-D-fructuronate <-> D-mannonate + NAD(+)  (intracellular)
   Genes: MetaCyc_GHZ6_1424_MONOMER

477. MNXR61460_i, EC 1.2.1.27
   H(+) + NADH(2-) + bicarbonate + propanoyl-CoA <-> CoA + H2O + 2-methyl-3-oxopropanoate + NAD(+)  (intracellular)
   Genes: MetaCyc_GHZ6_1702_MONOMER

478. MNXR62331_i, EC 1.2.1.27
   H(+) + NADH(2-) + bicarbonate + propanoyl-CoA <-> CoA + H2O + NAD(+) + (S)-methylmalonate semialdehyde  (intracellular)

479. RXN-14056
   (R)-methylmalonate-semialdehyde <-> (S)-methylmalonate semialdehyde  (intracellular)

480. superoxide:superoxide oxidoreductase (MNXR4893_i), EC 1.15.1.1
   2 H(+) + 2 superoxide <-> hydrogen peroxide + dioxygen  (intracellular)
   Genes: MetaCyc_GHZ6_424_MONOMER or MetaCyc_GHZ6_579_MONOMER

481. MNXR57632_i, EC 1.13.99.1
   H(+) + H2O + D-glucuronate <-> myo-inositol + dioxygen  (intracellular)
   Genes: MetaCyc_GHZ6_1430_MONOMER

482. MNXR63326_i
   H2O + 1D-myo-inositol (2) monophosphate <-> myo-inositol + phosphate  (intracellular)

483. MNXR37344_i, EC 3.1.3.25
   H2O + myo-inositol monophosphate <-> myo-inositol + phosphate  (intracellular)
   Genes: MetaCyc_GHZ6_1005_MONOMER

484. MNXR58022_i, EC 3.1.3.25
   H2O + 1D-myo-inositol 6-phosphate(2-) <-> myo-inositol + phosphate  (intracellular)

485. MNXR62244_i, EC 3.1.3.25
   myo-inositol + phosphate <-> 1D-myo-inositol (5)-monophosphate + H2O  (intracellular)

486. 1,2-bis(4-hydroxy-3-methoxyphenyl)ethylene:oxygen oxidoreductase (alpha-beta-bond-cleaving) (MNXR7584_i), EC 1.13.11.43
   dioxygen + 3,3'-dimethoxystilbene-4,4'-diol <-> 2 vanillin  (intracellular)
   Genes: MetaCyc_GHZ6_1670_MONOMER

487. MNXR22215_i
   2 Fe(2+) + 2 dioxygen <-> 2 Fe(3+) + 2 superoxide  (intracellular)

488. MNXR62621_i
   H(+) + Fe(2+) + hydrogen peroxide <-> Fe(3+) + H2O + hydroxyl  (intracellular)

489. MNXR62371_i
   H(+) + 8-oxo-GTP <-> GTP + hydroxyl  (intracellular)

490. MNXR62372_i
   H(+) + 8-oxo-dGTP <-> dGTP(3-) + hydroxyl  (intracellular)

491. glycinamide ribonucleotide transformylase (MNXR2552_i), EC 2.1.2.-
   H(+) + N(2)-formyl-N(1)-(5-phospho-D-ribosyl)glycinamide(2-) + ADP + phosphate <-> ATP + formate + N(1)-(5-phospho-D-ribosyl)glycinamide(1-)  (intracellular)
   Genes: MetaCyc_GHZ6_1973_MONOMER

492. GTP 7,8-8,9-dihydrolase (MNXR2834_i), EC 3.5.4.16
   H2O + GTP <-> H(+) + formate + 7,8-dihydroneopterin 3'-triphosphate(4-)  (intracellular)
   Genes: MetaCyc_GHZ6_1367_MONOMER

493. fluoroacetaldehyde:L-threonine aldehydetransferase (MNXR8202_i), EC 2.2.1.8
   4-fluoro-L-threonine zwitterion + acetaldehyde <-> L-threonine zwitterion + fluoroacetaldehyde  (intracellular)

494. MNXR61980_i, EC 2.3.1.46
   CoA + O-succinyl-L-homoserinate(1-) <-> L-homoserine zwitterion + succinyl-CoA  (intracellular)
   Genes: MetaCyc_GHZ6_1862_MONOMER

495. MNXR64187_i, EC 6.2.1.5
   ADP + phosphate + succinyl-CoA <-> CoA + succinate(2-) + ATP  (intracellular)
   Genes: MetaCyc_GHZ6_1783_MONOMER or MetaCyc_GHZ6_1784_MONOMER

496. MNXR61758_i, EC 3.4.15.6
   H2O + cyanophycin macromolecule <-> beta-L-aspartyl-L-arginine  (intracellular)
   Genes: MetaCyc_GHZ6_1151_MONOMER

497. N4-(beta-N-Acetyl-D-glucosaminyl)-L-asparagine amidohydrolase (MNXR6612_i), EC 3.5.1.26
   H2O + N(4)-(beta-N-acetyl-D-glucosaminyl)-L-asparagine zwitterion <-> H(+) + N-acetyl-beta-D-glucosaminylamine + L-aspartate(1-)  (intracellular)
   Genes: MetaCyc_GHZ6_1790_MONOMER

498. N-Acyl-L-aspartate amidohydrolase (MNXR54127_i), EC 3.5.1.15
   H2O + N-acyl-L-aspartic acid <-> L-aspartate(1-) + fatty acid anion  (intracellular)
   Genes: MetaCyc_GHZ6_1376_MONOMER or MetaCyc_GHZ6_1964_MONOMER

499. Acyl-CoA hydrolase (MNXR10704_i), EC 3.1.2.18, 3.1.2.19, 3.1.2.20
   H2O + acyl-CoA <-> H(+) + CoA + fatty acid anion  (intracellular)
   Genes: MetaCyc_GHZ6_1441_MONOMER

500. MNXR22348_i
   NADH(2-) + H2O <-> (6S)-6beta-hydroxy-1,4,5,6-tetrahydronicotinamide adenine dinucleotide  (intracellular)

501. MNXR21181_i
   4 H2O + 2 a peptidoglycan dimer (mycobacteria) <-> H(+) + a peptidoglycan with L,D cross-links (mycobacteria) + 4 D-alanine zwitterion + ω, mono-trans,octa-cis-decaprenyl diphosphate  (intracellular)

502. MNXR61525_i, EC 2.4.1.129
   undecaprenyldiphosphonato-N-acetyl-(N-acetylglucosaminyl)muramoyl-L-alanyl-gamma-D-glutamyl-L-lysyl-D-alanyl-D-alanine + peptidoglycan <-> peptidoglycan + Undecaprenyl diphosphate  (intracellular)
   Genes: MetaCyc_GHZ6_1770_MONOMER

503. MNXR61806_i, EC 3.4.24.32, 3.5.1.28
   H2O + peptidoglycan <-> N-acetylmuramate + a peptide  (intracellular)
   Genes: MetaCyc_GHZ6_678_MONOMER

504. MNXR61783_i, EC 3.4.21.83, 3.4.24.16, 3.4.24.70
   oligopeptide <-> a peptide  (intracellular)
   Genes: MetaCyc_GHZ6_442_MONOMER or MetaCyc_GHZ6_508_MONOMER

505. MNXR61739_i, EC 3.4.11.1, 3.4.11.14, 3.4.11.16, 3.4.11.9, 3.4.16.5, 3.4.17.1, 3.4.17.18, 3.4.17.19
   H2O + a peptide <-> an L-amino acid + a peptide  (intracellular)
   Genes: MetaCyc_GHZ6_1693_MONOMER or MetaCyc_GHZ6_1242_MONOMER or MetaCyc_GHZ6_1963_MONOMER

506. L-Ornithine:2-oxo-acid aminotransferase (MNXR14790_i), EC 2.6.1.13
   L-ornithinium(1+) + a 2-oxocarboxylate <-> L-glutamic 5-semialdehyde zwitterion + an L-amino acid  (intracellular)
   Genes: MetaCyc_GHZ6_267_MONOMER

507. MNXR61958_i, EC 2.3.2.2
   5-L-glutamyl amino acid + a peptide <-> a (5-L-glutamyl)-L-peptide + an L-amino acid  (intracellular)
   Genes: MetaCyc_GHZ6_1227_MONOMER

508. MNXR61741_i, EC 3.4.11.-, 3.4.11.13, 3.4.11.22, 3.4.11.23
   H2O + protein polypeptide chain <-> an L-amino acid + a peptide  (intracellular)
   Genes: MetaCyc_GHZ6_1484_MONOMER

509. MNXR36926_i, EC 3.4.13.9
   L-proline + an L-amino acid <-> a dipeptide with proline at carboxy terminal + H2O  (intracellular)
   Genes: MetaCyc_GHZ6_1064_MONOMER or MetaCyc_GHZ6_1065_MONOMER

510. MNXR61786_i, EC 3.4.21.89
   H2O + a peptide with a leader sequence <-> a leader sequence + a peptide  (intracellular)
   Genes: MetaCyc_GHZ6_108_MONOMER or MetaCyc_GHZ6_826_MONOMER

511. MNXR61742_i, EC 3.4.11.15, 3.4.11.20, 3.4.11.21, 3.4.11.3, 3.4.11.6, 3.4.18.1, 3.4.21.-, 3.4.21.1, 3.4.21.10, 3.4.21.100, 3.4.21.102, 3.4.21.103, 3.4.21.106, 3.4.21.107, 3.4.21.108, 3.4.21.109, 3.4.21.112, 3.4.21.117, 3.4.21.118, 3.4.21.12, 3.4.21.19, 3.4.21.2, 3.4.21.20, 3.4.21.25, 3.4.21.26, 3.4.21.3, 3.4.21.34, 3.4.21.35, 3.4.21.36, 3.4.21.37, 3.4.21.39, 3.4.21.4, 3.4.21.48, 3.4.21.49, 3.4.21.50, 3.4.21.53, 3.4.21.57, 3.4.21.59, 3.4.21.61, 3.4.21.62, 3.4.21.63, 3.4.21.64, 3.4.21.65, 3.4.21.66, 3.4.21.67, 3.4.21.70, 3.4.21.71, 3.4.21.76, 3.4.21.78, 3.4.21.79, 3.4.21.80, 3.4.21.81, 3.4.21.82, 3.4.21.90, 3.4.21.91, 3.4.21.92, 3.4.21.93, 3.4.21.94, 3.4.21.96, 3.4.21.97, 3.4.21.99, 3.4.22.1, 3.4.22.10, 3.4.22.15, 3.4.22.16, 3.4.22.2, 3.4.22.25, 3.4.22.27, 3.4.22.3, 3.4.22.30, 3.4.22.31, 3.4.22.32, 3.4.22.33, 3.4.22.34, 3.4.22.35, 3.4.22.37, 3.4.22.38, 3.4.22.39, 3.4.22.41, 3.4.22.42, 3.4.22.43, 3.4.22.44, 3.4.22.46, 3.4.22.47, 3.4.22.48, 3.4.22.50, 3.4.22.51, 3.4.22.52, 3.4.22.6, 3.4.22.67, 3.4.22.7, 3.4.22.8, 3.4.23.1, 3.4.23.12, 3.4.23.16, 3.4.23.18, 3.4.23.19, 3.4.23.2, 3.4.23.20, 3.4.23.21, 3.4.23.22, 3.4.23.23, 3.4.23.24, 3.4.23.25, 3.4.23.26, 3.4.23.28, 3.4.23.29, 3.4.23.3, 3.4.23.30, 3.4.23.31, 3.4.23.32, 3.4.23.34, 3.4.23.40, 3.4.23.41, 3.4.23.42, 3.4.23.44, 3.4.23.47, 3.4.23.49, 3.4.23.5, 3.4.24.1, 3.4.24.11, 3.4.24.12, 3.4.24.15, 3.4.24.17, 3.4.24.18, 3.4.24.20, 3.4.24.21, 3.4.24.22, 3.4.24.23, 3.4.24.24, 3.4.24.25, 3.4.24.26, 3.4.24.27, 3.4.24.28, 3.4.24.29, 3.4.24.30, 3.4.24.31, 3.4.24.33, 3.4.24.34, 3.4.24.35, 3.4.24.36, 3.4.24.37, 3.4.24.38, 3.4.24.39, 3.4.24.40, 3.4.24.41, 3.4.24.42, 3.4.24.43, 3.4.24.44, 3.4.24.45, 3.4.24.46, 3.4.24.47, 3.4.24.48, 3.4.24.49, 3.4.24.50, 3.4.24.51, 3.4.24.52, 3.4.24.53, 3.4.24.54, 3.4.24.6, 3.4.24.60, 3.4.24.61, 3.4.24.62, 3.4.24.63, 3.4.24.65, 3.4.24.66, 3.4.24.67, 3.4.24.69, 3.4.24.72, 3.4.24.73, 3.4.24.74, 3.4.24.78, 3.4.24.81, 3.4.24.83, 3.4.24.85, 3.4.25.1, 5.3.4.1
   protein polypeptide chain <-> a peptide  (intracellular)
   Genes: MetaCyc_GHZ6_508_MONOMER or MetaCyc_GHZ6_1622_MONOMER or MetaCyc_GHZ6_1620_MONOMER

512. MNXR61807_i, EC 3.4.24.-, 3.4.24.55, 3.4.24.76, 3.4.24.77
   H2O + protein polypeptide chain <-> a peptide  (intracellular)
   Genes: MetaCyc_GHZ6_508_MONOMER

513. MNXR61801_i, EC 3.4.23.43
   a cleaved type IV prepillin + a peptide <-> a type IV prepillin  (intracellular)
   Genes: MetaCyc_GHZ6_1571_MONOMER